2047.689 (emmamglass/Bacterial_Pathogens_GENRE_Database): Folate biosynthesis
Organism: Rothia dentocariosa
15 reactions and 13 genes.
The model file names no subsystems; reactions are grouped by the subsystem or pathway that their identifiers have in BiGG, VMH, KEGG or MetaCyc, so a group may be only a fragment of its pathway.
Identifiers like tam:Theam_0231 are KEGG genes, often of other species, which seem to stand in for this genome's matching genes.

1. Gtp 8,9-Hydrolase (rxn00302_c), EC 3.5.4.16
   H2O + GTP => Formamidopyrimidine nucleoside triphosphate + H+  (cytosol)
   Genes: tam:Theam_0231 or rdn:HMPREF0733_10717

2. Formamidopyrimidine Nucleoside Triphosphate Amidohydrolase (rxn03419_c), EC 3.5.4.16
   H2O + Formamidopyrimidine nucleoside triphosphate <=> Formate + 2,5-Diaminopyrimidine nucleoside triphosphate + H+  (cytosol)
   Genes: tam:Theam_0231 or rdn:HMPREF0733_10717

3. 2,5-Diaminopyrimidine Nucleoside Triphosphate Mutase (rxn03421_c), EC 3.5.4.16
   2,5-Diaminopyrimidine nucleoside triphosphate <=> 2,5-Diamino-6-(5'-triphosphoryl-3',4'-trihydroxy-2'-oxopentyl)- amino-4-oxopyrimidine  (cytosol)
   Genes: tam:Theam_0231 or rdn:HMPREF0733_10717

4. 2-Amino-4-Hydroxy-6-(Erythro-1,2,3-Trihydroxypropyl) Dihydropteridine Triphosphate Hydrolase (rxn03174_c), EC 3.5.4.16
   2,5-Diamino-6-(5'-triphosphoryl-3',4'-trihydroxy-2'-oxopentyl)- amino-4-oxopyrimidine => 7,8-Dihydroneopterin 3'-triphosphate + H2O  (cytosol)
   Genes: tam:Theam_0231 or rdn:HMPREF0733_10717

5. Dihydroneopterin triphosphate pyrophosphatase (rxn03173_c), EC 3.6.1.-, 3.6.1.67
   H2O + 7,8-Dihydroneopterin 3'-triphosphate => Dihydroneopterin phosphate + PPi + H+  (cytosol)
   Genes: nfv:FAH67_02860

6. Aminodeoxychorismate Synthase (rxn20499_c), EC 2.6.1.85
   L-Glutamine + Chorismate <=> ADC + L-Glutamate  (cytosol)
   Genes: rdn:HMPREF0733_10807 or arl:AFL94_13050 or rha:RHA1_ro06665 or rdn:HMPREF0733_10945

7. Folylpolyglutamate synthase (rxn30129_c), EC 6.3.2.17
   ATP + L-Glutamate + Tetrahydrofolate <=> THF-L-glutamate + ADP + Phosphate + H+  (cytosol)
   Genes: rdn:HMPREF0733_12077

8. Tetrahydrofolyl-[Glu](n):L-glutamate gamma-ligase (ADP-forming) (rxn15454_c), EC 6.3.2.17
   ATP + L-Glutamate <=> ADP + Phosphate + THF-L-glutamate  (cytosol)
   Genes: rdn:HMPREF0733_12077

9. 7,8-dihydrofolate synthetase (rxn19488_c), EC 6.3.2.12, 6.3.2.17
   ATP + L-Glutamate + Dihydropteroate => ADP + Phosphate + H+ + Dihydrofolate  (cytosol)
   Genes: rdn:HMPREF0733_12077

10. Aminodeoxychorismate Lyase (rxn19071_c), EC 4.1.3.38
   ADC => Pyruvate + H+ + ABEE  (cytosol)
   Genes: rdn:HMPREF0733_11319

11. (2-amino-4-hydroxy-7,8-dihydropteridin-6-yl)methyl-diphosphate:4-aminobenzoate 2-amino-4-hydroxydihydropteridine-6-methenyltransferase (rxn30380_c), EC 2.5.1.15
   ABEE + 2-Amino-4-hydroxy-6-hydroxymethyl-7-8-dihydropteridinediphosphate => Dihydropteroate + PPi  (cytosol)
   Genes: rdn:HMPREF0733_10714

12. 2-Amino-4-hydroxy-6-hydroxymethyl-7,8-dihydropteridine:4- (rxn30369_c), EC 2.5.1.15
   ABEE + 6-hydroxymethyl dihydropterin <=> H2O + Dihydropteroate  (cytosol)
   Genes: rdn:HMPREF0733_10714

13. Molybdenum Cofactor Biosynthesis Protein 1 (rxn24829_c), EC 4.1.99.18
   H2O + GTP => 8-amino-2,12,12-trihydroxy-4,4a,5a,6,9,10,11,11a,12,12a-decahydro-[1,3,2]dioxaphosphinino[4',5':5,6]pyrano[3,2-g]pteridine 2-oxide + PPi + H+  (cytosol)
   Genes: rdn:HMPREF0733_10332

14. Dihydroneopterin Aldolase (rxn30368_c), EC 4.1.2.25
   Dihydroneopterin <=> Glycolaldehyde + 6-hydroxymethyl dihydropterin  (cytosol)
   Genes: rdn:HMPREF0733_10713

15. 2-amino-4-hydroxy-6-hydroxymethyldihydropteridine diphosphokinase (rxn30396_c), EC 2.7.6.3
   6-hydroxymethyl dihydropterin + ATP <=> 2-Amino-4-hydroxy-6-hydroxymethyl-7-8-dihydropteridinediphosphate + AMP + 2 H+  (cytosol)
   Genes: rdn:HMPREF0733_10712

Genes: rdn:HMPREF0733_10712, tam:Theam_0231, rdn:HMPREF0733_10717, nfv:FAH67_02860, rdn:HMPREF0733_10807, arl:AFL94_13050, rha:RHA1_ro06665, rdn:HMPREF0733_10945, rdn:HMPREF0733_10714, rdn:HMPREF0733_10332, rdn:HMPREF0733_10713, rdn:HMPREF0733_12077, rdn:HMPREF0733_11319